One subsystem of tarmod4 (hongzhonglu/AlphaGEM), a genome-scale metabolic model of Saccharomyces cerevisiae S288C: 8 reactions and 27 genes.

reaction | equation | compartment | EC | gene rule | PMID
arabinose reductase | H+ + L-arabinose + NADPH → L-arabinitol + NADP(+) | cytosol | 1.1.1.-, 1.1.1.21 | O14088 or Q9USV2 or O13848 or Q09923 or O94521 or O59826 or O14295 or Q10494 or G2TRN6 or O94315 or O42888 or Q9P7U2 or Q9C1X5 or O14125 | -
L-arabinitol:NAD+ 4-oxidoreductase (L-xylulose-forming) | L-arabinitol + NAD → H+ + NADH + L-xylulose | cytosol | 1.1.1.12 | - | -
Xylitol:NADP+ 4-oxidoreductase (L-xylulose-forming) | H+ + NADPH + L-xylulose ⇌ NADP(+) + xylitol | cytosol | 1.1.1.10 | - | -
xylitol dehydrogenase (D-xyulose-forming) | NAD + xylitol → D-xylulose + H+ + NADH | cytosol | 1.1.1.9 | Q9P6I8 or O74540 or O94564 or O42909 or O74822 or Q9P7F4 or P36624 or Q9C0Y6 or Q10488 or P78870 or P00332 or O74489 | -
xylulokinase | ATP + D-xylulose → ADP + D-xylulose 5-phosphate + H+ | cytosol | 2.7.1.17 | Q9C0U6 | -
xylose reductase | D-xylose + H+ + NADPH → NADP(+) + xylitol | cytosol | 1.1.1.-, 1.1.1.21 | O14088 or Q9USV2 or O13848 or Q09923 or O94521 or O59826 or O14295 or Q10494 or G2TRN6 or O94315 or O42888 or Q9P7U2 or Q9C1X5 or O14125 | -
D-Iditol:NAD+ 2-oxidoreductase | NAD + L-iditol ⇌ H+ + L-sorbose + NADH | cytosol | 1.1.1.14 | Q9P6I8 or O74540 or O94564 or O42909 or O74822 or Q9P7F4 or P36624 or Q9C0Y6 or Q10488 or P78870 or P00332 or O74489 | -
D-arabinitol:NAT 4-oxidoreductase | NAD + D-arabinitol → D-xylulose + H+ + NADH | cytosol | 1.1.1.11 | - | -

Genes: O14088, Q9USV2, O13848, Q09923, O94521, O59826, O14295, Q10494, G2TRN6, O94315, O42888, Q9P7U2, Q9C1X5, O14125, Q9P6I8, O74540, O94564, O42909, O74822, Q9P7F4, P36624, Q9C0Y6, Q10488, P78870, P00332, O74489, Q9C0U6

Subsystem: Pentose and glucuronate interconversions